Cardiolipin Biosynthesis CL(a-15:0/18:0/i-19:0/i-21:0) (SMP0320202)

Organism: Mus musculus
Category: Metabolite Pathway / Metabolic

Summary
Cardiolipin (CL) is an important component of the inner mitochondrial membrane where it constitutes about 20% of the total lipid composition. It is essential for the optimal function of numerous enzymes that are involved in mitochondrial energy metabolism (Wikipedia). Cardiolipin biosynthesis occurs mainly in the mitochondria, but there also exists an alternative synthesis route for CDP-diacylglycerol that takes place in the endoplasmic reticulum. This second route may supplement this pathway. All membrane-localized enzymes are coloured dark green in the image. First, dihydroxyacetone phosphate (or glycerone phosphate) from glycolysis is used by the cytosolic enzyme glycerol-3-phosphate dehydrogenase [NAD(+)] to synthesize sn-glycerol 3-phosphate. Second, the mitochondrial outer membrane enzyme glycerol-3-phosphate acyltransferase esterifies an acyl-group to the sn-1 position of sn-glycerol 3-phosphate to form 1-acyl-sn-glycerol 3-phosphate (lysophosphatidic acid or LPA). Third, the enzyme 1-acyl-sn-glycerol-3-phosphate acyltransferase converts LPA into phosphatidic acid (PA or 1,2-diacyl-sn-glycerol 3-phosphate) by esterifying an acyl-group to the sn-2 position of the glycerol backbone. PA is then transferred to the inner mitochondrial membrane to continue cardiolipin synthesis. Fourth, magnesium-dependent phosphatidate cytidylyltransferase catalyzes the conversion of PA into CDP-diacylglycerol. Fifth, CDP-diacylglycerol--glycerol-3-phosphate 3-phosphatidyltransferase synthesizes phosphatidylglycerophosphate (PGP). Sixth, phosphatidylglycerophosphatase and protein-tyrosine phosphatase dephosphorylates PGP to form phosphatidylglycerol (PG). Last, cardiolipin synthase catalyzes the synthesis of cardiolipin by transferring a phosphatidyl group from a second CDP-diacylglycerol to PG. It requires a divalent metal cation cofactor.

References
PMID 3027100, PMID 3755721, PMID 3015943, PMID 1721057, PMID 16682971, PMID 16141072